Pathway: Glyoxylate and dicarboxylate metabolism - Leifsonia sp. McL0608
KEGG pathway leil00630
Organism: Leifsonia sp. McL0608 (Prokaryotes > Bacteria > Actinomycetota > Leifsonia)
The steps and any description are KEGG's general ones. This genome's genes are matched to them by orthology.
Only part of this genome's gene assignments is listed here.
Class: Metabolism > Carbohydrate metabolism

Reactions
* Glycine => Ammonia. Glycine + Tetrahydrofolate + NAD+ <=> 5,10-Methylenetetrahydrofolate + Ammonia + CO2 + NADH + H+ (R01221, EC 1.4.1.27). Catalysed by dihydrolipoyl dehydrogenase: lpdA (AAYO93_08580); glycine cleavage system T protein (aminomethyltransferase): gcvT (AAYO93_05900).
* Acetate => Acetyl-CoA. ATP + Acetate + CoA <=> AMP + Diphosphate + Acetyl-CoA (R00235, EC 6.2.1.1). Catalysed by acetyl-CoA synthetase: acs (AAYO93_04030).
* N-Formylderivatives => Formate. 10-Formyltetrahydrofolate + H2O <=> Formate + Tetrahydrofolate (R00944, EC 3.5.1.10). Catalysed by formyltetrahydrofolate deformylase: purU (AAYO93_14315).
